Folate biosynthesis in Kosakonia sacchari SP1
Subsystem of KBase model GCF_000300455.3, a genome-scale metabolic model of Kosakonia sacchari SP1. It holds 15 reactions and 11 genes.
The model file names no subsystems; reactions are grouped by the subsystem or pathway that their identifiers have in BiGG, VMH, KEGG or MetaCyc, so a group may be only a fragment of its pathway.

1. 5,6,7,8-tetrahydrobiopterin:NAD+ oxidoreductase, EC 1.5.1.34, 1.6.99.7
   NADH + H+ + Dihydrobiopterin ⇌ NAD + Tetrahydrobiopterin  (cytosol)
   Genes: nfsB [C813_RS23180]

2. 5,6,7,8-tetrahydrobiopterin:NADP+ oxidoreductase, EC 1.5.1.34
   NADPH + H+ + Dihydrobiopterin ⇌ NADP + Tetrahydrobiopterin  (cytosol)
   Genes: nfsB [C813_RS23180]

3. chorismate:L-glutamine aminotransferase, EC 2.6.1.85
   L-Glutamine + Chorismate ⇌ L-Glutamate + ADC  (cytosol)
   Genes: pabA [C813_RS24745] or trpD [C813_RS33655] or pabB [C813_RS32560]

4. 7,8-dihydropteroate:L-glutamate ligase (ADP-forming), EC 6.3.2.12, 6.3.2.17
   ATP + L-Glutamate + Dihydropteroate → ADP + Phosphate + H+ + Dihydrofolate  (cytosol)
   Genes: folC [C813_RS30200]

5. Tetrahydrofolate:L-glutamate gamma-ligase (ADP-forming), EC 6.3.2.17
   ATP + L-Glutamate + Tetrahydrofolate → ADP + Phosphate + H+ + THF-L-glutamate  (cytosol)
   Genes: folC [C813_RS30200]

6. 4-amino-4-deoxychorismate pyruvate-lyase, EC 4.1.3.38
   ADC → Pyruvate + H+ + ABEE  (cytosol)
   Genes: pabC [C813_RS36630]

7. 2-amino-4-hydroxy-6-hydroxymethyl-7,8-dihydropteridine-diphosphate:4-aminobenzoate 2-amino-4-hydroxydihydropteridine-6-methenyltransferase, EC 2.5.1.15
   ABEE + 2-Amino-4-hydroxy-6-hydroxymethyl-7-8-dihydropteridinediphosphate → PPi + H+ + Dihydropteroate  (cytosol)
   Genes: folP [C813_RS25590]

8. 2-amino-4-hydroxy-6-hydroxymethyl-7,8-dihydropteridine:4-aminobenzoate 2-amino-4-hydroxydihydropteridine-6-methenyltransferase, EC 2.5.1.15
   ABEE + 6-hydroxymethyl dihydropterin ⇌ H2O + Dihydropteroate  (cytosol)
   Genes: folP [C813_RS25590]

9. GTP 8,9-hydrolase, EC 3.5.4.16
   H2O + GTP → Formamidopyrimidine nucleoside triphosphate  (cytosol)
   Genes: folE [C813_RS30765]

10. formamidopyrimidine nucleoside triphosphate amidohydrolase, EC 3.5.4.16
   H2O + Formamidopyrimidine nucleoside triphosphate ⇌ Formate + H+ + 2,5-Diaminopyrimidine nucleoside triphosphate  (cytosol)
   Genes: folE [C813_RS30765]

11. 2,5-Diaminopyrimidine nucleoside triphosphate mutase, EC 3.5.4.16
   2,5-Diaminopyrimidine nucleoside triphosphate ⇌ 2,5-Diamino-6-(5'-triphosphoryl-3',4'-trihydroxy-2'-oxopentyl)- amino-4-oxopyrimidine  (cytosol)
   Genes: folE [C813_RS30765]

12. 2-Amino-4-hydroxy-6-(erythro-1,2,3-trihydroxypropyl) dihydropteridine triphosphate hydrolase, EC 3.5.4.16
   2,5-Diamino-6-(5'-triphosphoryl-3',4'-trihydroxy-2'-oxopentyl)- amino-4-oxopyrimidine → H2O + 7,8-Dihydroneopterin 3'-triphosphate  (cytosol)
   Genes: folE [C813_RS30765]

13. 2-Amino-4-hydroxy-6-(erythro-1,2,3-trihydroxypropyl) dihydropteridine triphosphate phosphohydrolase (alkaline optimum), EC 3.1.3.1
   3 H2O + 7,8-Dihydroneopterin 3'-triphosphate → 3 Phosphate + 3 H+ + Dihydroneopterin  (cytosol)
   Genes: phoA [C813_RS41015]

14. 2-amino-4-hydroxy-6-(D-erythro-1,2,3-trihydroxypropyl)-7,8-dihydropteridine glycolaldehyde-lyase, EC 4.1.2.25
   Dihydroneopterin ⇌ Glycolaldehyde + 6-hydroxymethyl dihydropterin  (cytosol)
   Genes: folB [C813_RS26060]

15. ATP:2-amino-4-hydroxy-6-hydroxymethyl-7,8-dihydropteridine 6'-pyrophosphotransferase, EC 2.7.6.3
   ATP + 6-hydroxymethyl dihydropterin ⇌ AMP + H+ + 2-Amino-4-hydroxy-6-hydroxymethyl-7-8-dihydropteridinediphosphate  (cytosol)
   Genes: folK [C813_RS41875]

Genes: folP, folB, folE, folK, phoA, nfsB, pabC, pabA, trpD, pabB, folC